Intracellular source/sink in an organism or community that the file does not name
Subsystem of CLasA4_M15 (cristalzucsd/Liberibacter), a genome-scale metabolic model of an organism or community that the file does not name. It holds 7 reactions.

Boundary reactions, cytosol, both ways: 5 Methyltetrahydropteroyltri L glutamate C25H36N8O12; DNA 5-methylcytosine; DNA; Medium-chain length Polyhydroxyalkanoate growing.; Pyrroloquinoline-quinone; Reduced pyrroloquinoline-quinone; Tetrahydropteroyltri L glutamate C24H34N8O12.